Path2Models BMID000000141375: Chloroalkane and chloroalkene degradation
Organism: Yersinia pestis bv. Antiqua (strain Nepal516)
4 reactions and 3 genes.
The model assigns no subsystems; reactions are grouped by the KEGG pathway of their KEGG reaction, so a group may be only a fragment of its pathway. Arrows are two-way because the pipeline did not curate directions.

- H(+) + NADH(2-) + trans-3-Chloroallyl aldehyde <=> 3-chloroprop-2-en-1-ol + NAD(+) in the intracellular. trans-3-Chloro-2-propene-1-ol:NAD+ oxidoreductase (EC 1.1.1.1), encoded by YPN_1646 or YPN_2477. KEGG R05233.
- H(+) + NADH(2-) + cis-3-Chloroallyl aldehyde <=> cis-3-chloroprop-2-en-1-ol + NAD(+) in the intracellular. cis-3-chloro-2-propene-1-ol:NAD+ oxidoreductase (EC 1.1.1.1), encoded by YPN_1646 or YPN_2477. KEGG R05234.
- 4 H(+) + 3 Cl(-) + glyoxylate + NAD(+) <=> H(+) + NADH(2-) + trichloroethene + H2O + dioxygen in the intracellular. toluene dioxygenase (EC 1.14.12.11), encoded by YPN_3125. KEGG R09151.
- 5 H(+) + 2 formate + 3 Cl(-) + NAD(+) <=> H(+) + NADH(2-) + trichloroethene + 2 H2O + dioxygen in the intracellular. toluene dioxygenase (EC 1.14.12.11), encoded by YPN_3125. KEGG R09152.

Genes: YPN_1646, YPN_2477, YPN_3125